One subsystem of Model Exported from COBRA Toolbox (emilpaulitz/PCM), a genome-scale metabolic model of an organism or community that the file does not name: 5 reactions and 2 genes.

- UDP-Glucose ⇌ UDP-alpha-D-galactose in the chloroplast. UDPG epimerase (EC 5.1.3.2), encoded by ATN13_2G38060.
- UDP-Glucose + alpha-D-Galactose 1-phosphate ⇌ UDP-alpha-D-galactose + 2 H+, proton + Glucose 1-phosphate in the chloroplast. UDP-glucose:alpha-D-galactose-1-phosphate uridylyltransferase (EC 2.7.7.12), no gene assigned. Evidence and GPR from Uniprot or BRENDA
- Uridine triphosphate + alpha-D-Galactose 1-phosphate ⇌ Diphosphate, Pyrophosphate + UDP-alpha-D-galactose + H+, proton in the chloroplast. UTP:alpha-D-galactose-1-phosphate uridylyltransferase (EC 2.7.7.10, 2.7.7.64), no gene assigned. Evidence and GPR from Uniprot or BRENDA
- Uridine triphosphate + H+, proton + Glucose 1-phosphate ⇌ Diphosphate, Pyrophosphate + UDP-Glucose in the chloroplast. UDPG pyrophosphorylase (EC 2.7.7.9), encoded by ATN13_3G51560.
- Adenosine 5-triphosphate + H+, proton + alpha-D-Galactose ⇌ Adenosine 5-diphosphate + alpha-D-Galactose 1-phosphate in the chloroplast. ATP:alpha-D-galactose 1-phosphotransferase (EC 2.7.1.6), no gene assigned. Evidence and GPR from Uniprot or BRENDA

Genes: ATN13_2G38060, ATN13_3G51560

Subsystem: MetaCyc:stachyose degradation